Organism: Megamonas funiformis
Category: Metabolite Pathway / Metabolic
Propagated by homology from SMP0002076

Description:
Most bacteria, including Escherichia coli, are composed of murein which protects and stabilizes the cell wall. Over half of the murein is broken down by Escherichia coli and recycled for the next generation. The main muropeptide is GlcNAc-anhydro-N-acetylmuramic acid (anhMurNAc)-l-Ala-γ-d-Glu-meso-Dap-d-Ala which enters the cytoplasm by AmpG protein. The peptide is then released from the muropeptide. 1,6-Anhydro-N-acetylmuramic acid (anhMurNAc) is recycled by its conversion to N-acetylglucosamine-phosphate (GlcNAc-P). The sugar is phosphorylated by anhydro-N-acetylmuramic acid kinase (AnmK) to produce MurNAc-P. Etherase cleaves MurNAc-P to produce N-acetyl-D-glucosamine 6-phosphate. The product can undergo further degradation or be recycled into peptidoglycan monomers. The pathway's final product is a peptidoglycan biosynthesis precursor, UDP-N-acetyl-α-D-muramate. The enzyme muropeptide ligase (mpl), attaches the recovered Ala-Glu-DAP tripeptide to the precursor UDP-N-acetyl-α-D-muramate to return to the peptide to the peptidoglycan biosynthetic pathway to synthesize the cell wall.

Pathway: 1,6-Anhydro-N-acetylmuramic Acid Recycling (SMP0684814)